Cardiolipin Biosynthesis CL(18:1(9Z)/22:5(4Z,7Z,10Z,13Z,16Z)/20:4(5Z,8Z,11Z,14Z)/20:4(5Z,8Z,11Z,14Z)) (SMP0079370, PW080386)

Organism: Bos taurus
Category: Metabolic

Description
Cardiolipin (CL) is an important component of the inner mitochondrial membrane where it constitutes about 20% of the total lipid composition. It is essential for the optimal function of numerous enzymes that are involved in mitochondrial energy metabolism. (Wikipedia) Cardiolipin biosynthesis occurs mainly in the mitochondria, but there also exists an alternative synthesis route for CDP-diacylglycerol that takes place in the endoplasmic reticulum. This second route may supplement this pathway. All membrane-localized enzymes are coloured dark green in the image. First, dihydroxyacetone phosphate (or glycerone phosphate) from glycolysis is used by the cytosolic enzyme glycerol-3-phosphate dehydrogenase [NAD(+)] to synthesize sn-glycerol 3-phosphate. Second, the mitochondrial outer membrane enzyme glycerol-3-phosphate acyltransferase esterifies an acyl-group to the sn-1 position of sn-glycerol 3-phosphate to form 1-acyl-sn-glycerol 3-phosphate (lysophosphatidic acid or LPA). Third, the enzyme 1-acyl-sn-glycerol-3-phosphate acyltransferase converts LPA into phosphatidic acid (PA or 1,2-diacyl-sn-glycerol 3-phosphate) by esterifying an acyl-group to the sn-2 position of the glycerol backbone. PA is then transferred to the inner mitochondrial membrane to continue cardiolipin synthesis. Fourth, magnesium-dependent phosphatidate cytidylyltransferase catalyzes the conversion of PA into CDP-diacylglycerol. Fifth, CDP-diacylglycerol--glycerol-3-phosphate 3-phosphatidyltransferase synthesizes phosphatidylglycerophosphate (PGP). Sixth, phosphatidylglycerophosphatase and protein-tyrosine phosphatase dephosphorylates PGP to form phosphatidylglycerol (PG). Last, cardiolipin synthase catalyzes the synthesis of cardiolipin by transferring a phosphatidyl group from a second CDP-diacylglycerol to PG. It requires a divalent metal cation cofactor.

Steps
1. NADH + Dihydroxyacetone phosphate + Hydrogen Ion => NAD + Glycerol 3-phosphate; enzyme: Glycerol-3-phosphate dehydrogenase [NAD(+)], cytoplasmic (GPD1)
2. Oleoyl-CoA + Glycerol 3-phosphate => Coenzyme A + LPA(18:1(9Z)/0:0); enzyme: Dihydroxyacetone phosphate acyltransferase (GNPAT)
3. Osbondoyl-CoA + LPA(18:1(9Z)/0:0) => Coenzyme A + PA(18:1(9Z)/22:5(4Z,7Z,10Z,13Z,16Z)); enzyme: 1-acyl-sn-glycerol-3-phosphate acyltransferase delta (AGPAT4)
4. Transport: PA(18:1(9Z)/22:5(4Z,7Z,10Z,13Z,16Z)) [Mitochondrial Outer Membrane] => PA(18:1(9Z)/22:5(4Z,7Z,10Z,13Z,16Z)) [Mitochondrial Inner Membrane]
5. Cytidine triphosphate + PA(18:1(9Z)/22:5(4Z,7Z,10Z,13Z,16Z)) => CDP-DG(18:1(9Z)/22:5(4Z,7Z,10Z,13Z,16Z)) + Pyrophosphate; enzyme: Phosphatidate cytidylyltransferase 2 (CDS2); EC 2.7.7.41
6. CDP-DG(18:1(9Z)/22:5(4Z,7Z,10Z,13Z,16Z)) + Glycerol 3-phosphate => Cytidine monophosphate + PGP(18:1(9Z)/22:5(4Z,7Z,10Z,13Z,16Z)); enzyme: CDP-diacylglycerol--glycerol-3-phosphate 3-phosphatidyltransferase, mitochondrial (PGS1); EC 2.7.8.5
7. Water + PGP(18:1(9Z)/22:5(4Z,7Z,10Z,13Z,16Z)) => PG(18:1(9Z)/22:5(4Z,7Z,10Z,13Z,16Z)) + Phosphate; enzyme: Protein tyrosine phosphatase, mitochondrial 1 (PTPMT1)
8. PG(18:1(9Z)/22:5(4Z,7Z,10Z,13Z,16Z)) + CDP-DG(20:4(5Z,8Z,11Z,14Z)/20:4(5Z,8Z,11Z,14Z)) => Cytidine monophosphate + CL(18:1(9Z)/22:5(4Z,7Z,10Z,13Z,16Z)/20:4(5Z,8Z,11Z,14Z)/20:4(5Z,8Z,11Z,14Z)); enzyme: CRLS1 protein (CRLS1)

Linked pathways
Glycolysis via Dihydroxyacetone phosphate

Proteins
Glycerol-3-phosphate dehydrogenase [NAD(+)], cytoplasmic (GPD1, Q5EA88); Phosphatidate cytidylyltransferase 2 (CDS2, A0JNC1); Dihydroxyacetone phosphate acyltransferase (GNPAT, A4IF87); CDP-diacylglycerol--glycerol-3-phosphate 3-phosphatidyltransferase, mitochondrial (PGS1, Q2KJ28); CRLS1 protein (CRLS1, A5PJS7); Protein tyrosine phosphatase, mitochondrial 1 (PTPMT1, Q2NKZ7); 1-acyl-sn-glycerol-3-phosphate acyltransferase delta (AGPAT4, Q5E9R2)

Metabolites
CDP-DG(18:1(9Z)/22:5(4Z,7Z,10Z,13Z,16Z)); CDP-DG(20:4(5Z,8Z,11Z,14Z)/20:4(5Z,8Z,11Z,14Z)); CL(18:1(9Z)/22:5(4Z,7Z,10Z,13Z,16Z)/20:4(5Z,8Z,11Z,14Z)/20:4(5Z,8Z,11Z,14Z)); Coenzyme A; Cytidine monophosphate; Cytidine triphosphate; Dihydroxyacetone phosphate; Glycerol 3-phosphate; Hydrogen Ion; LPA(18:1(9Z)/0:0); NAD; NADH; Oleoyl-CoA; Osbondoyl-CoA; PA(18:1(9Z)/22:5(4Z,7Z,10Z,13Z,16Z)); PG(18:1(9Z)/22:5(4Z,7Z,10Z,13Z,16Z)); PGP(18:1(9Z)/22:5(4Z,7Z,10Z,13Z,16Z)); Phosphate; Pyrophosphate; Water